GCA_001077535.2 (dienerlab/2026_strain_course): dTDP-alpha-D-mycaminose biosynthesis
Organism: an organism or community that the file does not name
3 reactions and 3 genes.

- Glucose-1-phosphate + TTP <-> PPi + dTDPglucose in the cytosol. dTTP:alpha-D-glucose-1-phosphate thymidylyltransferase (EC 2.7.7.24), encoded by CP011968_1_321.
- dTDPglucose -> H2O + dTDP-4-oxo-6-deoxy-D-glucose in the cytosol. dTDPglucose 4,6-hydro-lyase (EC 4.2.1.46), encoded by CP011968_1_323.
- L-Glutamate + dTDP-3-oxo-6-deoxy-D-glucose <-> 2-Oxoglutarate + dTDP-3-amino-3,6-dideoxy-D-glucose in the cytosol. dTDP-3-amino-3,6-dideoxy-alpha-D-glucopyranose:2-oxoglutarate aminotransferase (EC 2.6.1.89), encoded by CP011968_1_345.